Biosynthesis of siderophore group nonribosomal peptides in Mycobacterium indicus pranii MTCC 9506
Subsystem of Path2Models BMID000000142069, a genome-scale metabolic model of Mycobacterium indicus pranii MTCC 9506. It holds 2 reactions and 2 genes.
The model assigns no subsystems; reactions are grouped by the KEGG pathway of their KEGG reaction, so a group may be only a fragment of its pathway. Arrows are two-way because the pipeline did not curate directions.

- chorismate(2-) <=> isochorismate(2-) in the intracellular. chorismate hydroxymutase (EC 5.4.4.2, 5.4.99.6), encoded by MIP_06068 or MIP_02618.
- pyruvate + salicylate <=> isochorismate(2-) in the intracellular. isochorismate pyruvate-lyase (salicylate-forming) (EC 4.2.99.21), encoded by MIP_02618.

Genes: MIP_06068, MIP_02618